Aminobenzoate degradation in Corynebacterium atypicum
Subsystem of 191610.3 (emmamglass/ProbioticsAndWomensHealth), a genome-scale metabolic model of Corynebacterium atypicum. It holds 3 reactions and 6 genes.
The model file names no subsystems; reactions are grouped by the subsystem or pathway that their identifiers have in BiGG, VMH, KEGG or MetaCyc, so a group may be only a fragment of its pathway.
The model names genes by KEGG entries, such as lagg:B0E33_10030. These are probably homologs, not this organism's own genes.

reaction | equation | compartment | EC | gene rule | PMID
rxn03869_c: Acylamide aminohydrolase | Benzamide + H2O => Benzoate + NH3 | cytosol | 3.5.1.4 | lagg:B0E33_10030 or vei:Veis_0353 or cfk:CFRA_11070 or mvq:MYVA_1393 | -
rxn27618_c: 4-Nitrophenylphosphatase | 4-Nitrophenyl phosphate + H2O <=> PNP + Phosphate | cytosol | 3.1.3.1, 3.1.3.2, 3.1.3.41 | hbo:Hbor_33150 | -
rxn00586_c: phenol,NADPH:oxogen oxidoreductase (2-hydroxylating) | Phenol + NADPH + O2 + H+ => H2O + NADP + Catechol | cytosol | 1.14.13.7 | cted:CTEST_00855 | -